A KEGG organism pathway
Organism: Chlamydia pecorum W73 (Prokaryotes > Bacteria > Chlamydiota > Chlamydia)
Derived from the reference map by orthology, which does not show that the pathway is active here.

Reactions:
L-Selenocysteine => L-Alanine + Hydrogen selenide. L-Selenocysteine + Reduced acceptor <=> Hydrogen selenide + L-Alanine + Acceptor (R03599, EC 4.4.1.16). Catalysed by cysteine desulfurase / selenocysteine lyase: CPE2_0059.
L-Selenomethionine => Selenomethionyl-tRNA(Met). ATP + L-Selenomethionine + tRNA(Met) <=> AMP + Diphosphate + Selenomethionyl-tRNA(Met) (R04773, EC 6.1.1.10). Catalysed by methionyl-tRNA synthetase: metG (CPE2_0617).
Selenite => Hydrogen selenide. Hydrogen selenide + 3 NADP+ + 3 H2O <=> Selenite + 3 NADPH + 5 H+ (R03596, EC 1.8.1.9). Catalysed by thioredoxin reductase (NADPH): trxB (CPE2_0453).
Methylselenic acid => Methaneselenol. 2 NADPH + 2 H+ + Methylselenic acid <=> 2 NADP+ + 2 H2O + Methaneselenol (R09372, EC 1.8.1.9). Catalysed by thioredoxin reductase (NADPH): trxB.

This pathway is Selenocompound metabolism - Chlamydia pecorum W73.
KEGG pathway cper00450
Class: Metabolism > Metabolism of other amino acids
